lipid remodeling, cold stress in an organism or community that the file does not name (part 1 of 3)
Subsystem of Model Exported from COBRA Toolbox (emilpaulitz/PCM), a genome-scale metabolic model of an organism or community that the file does not name. It holds 306 reactions and 2 genes.

1. phytyl ester synthase, EC 2.3.1.-
   [FA0706] 18:1(9Z)-acp [Oleoyl-(acyl-carrier-protein)] [chloroplast] + [GL0201] DG(16:2(7Z,10Z)/16:3(7Z,10Z,13Z)) [chloroplastMembrane] -> holo-[acyl-carrier-protein] [chloroplast] + [GL0301] TG(16:2(7Z,10Z)_16:3(7Z,10Z,13Z)_18:1(9Z)) [plastoglobuli]
   Genes: ATBay_0_1G50140

2. phytyl ester synthase, EC 2.3.1.-
   [FA0706] 18:1(9Z)-acp [Oleoyl-(acyl-carrier-protein)] [chloroplast] + [GL0201] DG(16:2(7Z,10Z)/16:3(7Z,10Z,13Z)) [chloroplastMembrane] -> holo-[acyl-carrier-protein] [chloroplast] + [GL0301] TG(16:2(7Z,10Z)_16:3(7Z,10Z,13Z)_18:1(9Z)) [plastoglobuli]
   Genes: ATBay_0_3G35930

3. phytyl ester synthase, EC 2.3.1.-
   [FA0706] 18:1(9Z)-acp [Oleoyl-(acyl-carrier-protein)] [chloroplast] + [GL0201] DG(18:1(9Z)/16:0), prokaryotic [chloroplastMembrane] -> holo-[acyl-carrier-protein] [chloroplast] + [GL0301] TG(18:1(9Z)/16:0/18:1(9Z)) [plastoglobuli]
   Genes: ATBay_0_1G50140

4. phytyl ester synthase, EC 2.3.1.-
   [FA0706] 18:1(9Z)-acp [Oleoyl-(acyl-carrier-protein)] [chloroplast] + [GL0201] DG(18:1(9Z)/16:0), prokaryotic [chloroplastMembrane] -> holo-[acyl-carrier-protein] [chloroplast] + [GL0301] TG(18:1(9Z)/16:0/18:1(9Z)) [plastoglobuli]
   Genes: ATBay_0_3G35930

5. phytyl ester synthase, EC 2.3.1.-
   [FA0706] 18:1(9Z)-acp [Oleoyl-(acyl-carrier-protein)] [chloroplast] + [GL0201] DG(18:1(9Z)/16:1(7Z)), prokaryotic [chloroplastMembrane] -> holo-[acyl-carrier-protein] [chloroplast] + [GL0301] TG(18:1(9Z)/16:1(7Z)/18:1(9Z)) [plastoglobuli]
   Genes: ATBay_0_1G50140

6. phytyl ester synthase, EC 2.3.1.-
   [FA0706] 18:1(9Z)-acp [Oleoyl-(acyl-carrier-protein)] [chloroplast] + [GL0201] DG(18:1(9Z)/16:1(7Z)), prokaryotic [chloroplastMembrane] -> holo-[acyl-carrier-protein] [chloroplast] + [GL0301] TG(18:1(9Z)/16:1(7Z)/18:1(9Z)) [plastoglobuli]
   Genes: ATBay_0_3G35930

7. phytyl ester synthase, EC 2.3.1.-
   [FA0706] 18:1(9Z)-acp [Oleoyl-(acyl-carrier-protein)] [chloroplast] + [GL0201] DG(16:0/18:3(9Z,12Z,15Z)), eukaryotic [chloroplastMembrane] -> holo-[acyl-carrier-protein] [chloroplast] + [GL0301] TG(16:0_18:1(9Z)_18:3(9Z,12Z,15Z)) [plastoglobuli]
   Genes: ATBay_0_1G50140

8. phytyl ester synthase, EC 2.3.1.-
   [FA0706] 18:1(9Z)-acp [Oleoyl-(acyl-carrier-protein)] [chloroplast] + [GL0201] DG(16:0/18:3(9Z,12Z,15Z)), eukaryotic [chloroplastMembrane] -> holo-[acyl-carrier-protein] [chloroplast] + [GL0301] TG(16:0_18:1(9Z)_18:3(9Z,12Z,15Z)) [plastoglobuli]
   Genes: ATBay_0_3G35930

9. phytyl ester synthase, EC 2.3.1.-
   [FA0706] 18:1(9Z)-acp [Oleoyl-(acyl-carrier-protein)] [chloroplast] + [GL0201] DG(18:1(9Z)/16:2(7Z,10Z)), prokaryotic [chloroplastMembrane] -> holo-[acyl-carrier-protein] [chloroplast] + [GL0301] TG(18:1(9Z)/16:2(7Z,10Z)/18:1(9Z)) [plastoglobuli]
   Genes: ATBay_0_1G50140

10. phytyl ester synthase, EC 2.3.1.-
   [FA0706] 18:1(9Z)-acp [Oleoyl-(acyl-carrier-protein)] [chloroplast] + [GL0201] DG(18:1(9Z)/16:2(7Z,10Z)), prokaryotic [chloroplastMembrane] -> holo-[acyl-carrier-protein] [chloroplast] + [GL0301] TG(18:1(9Z)/16:2(7Z,10Z)/18:1(9Z)) [plastoglobuli]
   Genes: ATBay_0_3G35930

11. phytyl ester synthase, EC 2.3.1.-
   [FA0706] 18:1(9Z)-acp [Oleoyl-(acyl-carrier-protein)] [chloroplast] + [GL0201] DG(18:2(9Z,12Z)/16:1(7Z)), prokaryotic [chloroplastMembrane] -> holo-[acyl-carrier-protein] [chloroplast] + [GL0301] TG(16:1(7Z)_18:1(9Z)_18:2(9Z,12Z)) [plastoglobuli]
   Genes: ATBay_0_1G50140

12. phytyl ester synthase, EC 2.3.1.-
   [FA0706] 18:1(9Z)-acp [Oleoyl-(acyl-carrier-protein)] [chloroplast] + [GL0201] DG(18:2(9Z,12Z)/16:1(7Z)), prokaryotic [chloroplastMembrane] -> holo-[acyl-carrier-protein] [chloroplast] + [GL0301] TG(16:1(7Z)_18:1(9Z)_18:2(9Z,12Z)) [plastoglobuli]
   Genes: ATBay_0_3G35930

13. phytyl ester synthase, EC 2.3.1.-
   [FA0706] 18:1(9Z)-acp [Oleoyl-(acyl-carrier-protein)] [chloroplast] + [GL0201] DG(18:2(9Z,12Z)/16:3(7Z,10Z,13Z)), prokaryotic [chloroplastMembrane] -> holo-[acyl-carrier-protein] [chloroplast] + [GL0301] TG(16:3(7Z,10Z,13Z)_18:1(9Z)_18:2(9Z,12Z)) [plastoglobuli]
   Genes: ATBay_0_1G50140

14. phytyl ester synthase, EC 2.3.1.-
   [FA0706] 18:1(9Z)-acp [Oleoyl-(acyl-carrier-protein)] [chloroplast] + [GL0201] DG(18:2(9Z,12Z)/16:3(7Z,10Z,13Z)), prokaryotic [chloroplastMembrane] -> holo-[acyl-carrier-protein] [chloroplast] + [GL0301] TG(16:3(7Z,10Z,13Z)_18:1(9Z)_18:2(9Z,12Z)) [plastoglobuli]
   Genes: ATBay_0_3G35930

15. phytyl ester synthase, EC 2.3.1.-
   [FA0706] 18:1(9Z)-acp [Oleoyl-(acyl-carrier-protein)] [chloroplast] + [GL0201] DG(18:3(9Z,12Z,15Z)/16:2(7Z,10Z)), prokaryotic [chloroplastMembrane] -> holo-[acyl-carrier-protein] [chloroplast] + [GL0301] TG(16:2(7Z,10Z)_18:1(9Z)_18:3(9Z,12Z,15Z)) [plastoglobuli]
   Genes: ATBay_0_1G50140

16. phytyl ester synthase, EC 2.3.1.-
   [FA0706] 18:1(9Z)-acp [Oleoyl-(acyl-carrier-protein)] [chloroplast] + [GL0201] DG(18:3(9Z,12Z,15Z)/16:2(7Z,10Z)), prokaryotic [chloroplastMembrane] -> holo-[acyl-carrier-protein] [chloroplast] + [GL0301] TG(16:2(7Z,10Z)_18:1(9Z)_18:3(9Z,12Z,15Z)) [plastoglobuli]
   Genes: ATBay_0_3G35930

17. phytyl ester synthase, EC 2.3.1.-
   [FA0706] 16:0-acp [Hexadecanoyl-[acyl-carrier-protein]] [chloroplast] + [GL0201] DG(18:1(9Z)/16:2(7Z,10Z)), prokaryotic [chloroplastMembrane] -> holo-[acyl-carrier-protein] [chloroplast] + [GL0301] TG(16:0_16:2(7Z,10Z)_18:1(9Z)) [plastoglobuli]
   Genes: ATBay_0_1G50140

18. phytyl ester synthase, EC 2.3.1.-
   [FA0706] 16:0-acp [Hexadecanoyl-[acyl-carrier-protein]] [chloroplast] + [GL0201] DG(18:1(9Z)/16:2(7Z,10Z)), prokaryotic [chloroplastMembrane] -> holo-[acyl-carrier-protein] [chloroplast] + [GL0301] TG(16:0_16:2(7Z,10Z)_18:1(9Z)) [plastoglobuli]
   Genes: ATBay_0_3G35930

19. phytyl ester synthase, EC 2.3.1.-
   [FA0706] 18:1(9Z)-acp [Oleoyl-(acyl-carrier-protein)] [chloroplast] + [GL0201] DG(18:3(9Z,12Z,15Z)/16:3(7Z,10Z,13Z)), prokaryotic [chloroplastMembrane] -> holo-[acyl-carrier-protein] [chloroplast] + [GL0301] TG(18:3(9Z,12Z,15Z)/16:3(7Z,10Z,13Z)/18:1(9Z)) [plastoglobuli]
   Genes: ATBay_0_1G50140

20. phytyl ester synthase, EC 2.3.1.-
   [FA0706] 18:1(9Z)-acp [Oleoyl-(acyl-carrier-protein)] [chloroplast] + [GL0201] DG(18:3(9Z,12Z,15Z)/16:3(7Z,10Z,13Z)), prokaryotic [chloroplastMembrane] -> holo-[acyl-carrier-protein] [chloroplast] + [GL0301] TG(18:3(9Z,12Z,15Z)/16:3(7Z,10Z,13Z)/18:1(9Z)) [plastoglobuli]
   Genes: ATBay_0_3G35930

21. phytyl ester synthase, EC 2.3.1.-
   [FA0706] 18:1(9Z)-acp [Oleoyl-(acyl-carrier-protein)] [chloroplast] + [GL0201] DG(18:1(9Z)_18:2(9Z,12Z)) [chloroplastMembrane] -> holo-[acyl-carrier-protein] [chloroplast] + [GL0301] TG(18:1(9Z)/18:2(9Z,12Z)/18:1(9Z)) [plastoglobuli]
   Genes: ATBay_0_1G50140

22. phytyl ester synthase, EC 2.3.1.-
   [FA0706] 18:1(9Z)-acp [Oleoyl-(acyl-carrier-protein)] [chloroplast] + [GL0201] DG(18:1(9Z)_18:2(9Z,12Z)) [chloroplastMembrane] -> holo-[acyl-carrier-protein] [chloroplast] + [GL0301] TG(18:1(9Z)/18:2(9Z,12Z)/18:1(9Z)) [plastoglobuli]
   Genes: ATBay_0_3G35930

23. phytyl ester synthase, EC 2.3.1.-
   [FA0706] 18:1(9Z)-acp [Oleoyl-(acyl-carrier-protein)] [chloroplast] + [GL0201] DG(18:2(9Z,12Z)/18:2(9Z,12Z)) [chloroplastMembrane] -> holo-[acyl-carrier-protein] [chloroplast] + [GL0301] TG(18:1(9Z)_18:2(9Z,12Z)_18:2(9Z,12Z)) [plastoglobuli]
   Genes: ATBay_0_1G50140

24. phytyl ester synthase, EC 2.3.1.-
   [FA0706] 18:1(9Z)-acp [Oleoyl-(acyl-carrier-protein)] [chloroplast] + [GL0201] DG(18:2(9Z,12Z)/18:2(9Z,12Z)) [chloroplastMembrane] -> holo-[acyl-carrier-protein] [chloroplast] + [GL0301] TG(18:1(9Z)_18:2(9Z,12Z)_18:2(9Z,12Z)) [plastoglobuli]
   Genes: ATBay_0_3G35930

25. phytyl ester synthase, EC 2.3.1.-
   [FA0706] 18:1(9Z)-acp [Oleoyl-(acyl-carrier-protein)] [chloroplast] + [GL0201] DG(18:2(9Z,12Z)_18:3(9Z,12Z,15Z)) [chloroplastMembrane] -> holo-[acyl-carrier-protein] [chloroplast] + [GL0301] TG(18:1(9Z)_18:2(9Z,12Z)_18:3(9Z,12Z,15Z)) [plastoglobuli]
   Genes: ATBay_0_1G50140

26. phytyl ester synthase, EC 2.3.1.-
   [FA0706] 18:1(9Z)-acp [Oleoyl-(acyl-carrier-protein)] [chloroplast] + [GL0201] DG(18:2(9Z,12Z)_18:3(9Z,12Z,15Z)) [chloroplastMembrane] -> holo-[acyl-carrier-protein] [chloroplast] + [GL0301] TG(18:1(9Z)_18:2(9Z,12Z)_18:3(9Z,12Z,15Z)) [plastoglobuli]
   Genes: ATBay_0_3G35930

27. phytyl ester synthase, EC 2.3.1.-
   [FA0706] 18:1(9Z)-acp [Oleoyl-(acyl-carrier-protein)] [chloroplast] + [GL0201] DG(18:3(9Z,12Z,15Z)/18:3(9Z,12Z,15Z)) [chloroplastMembrane] -> holo-[acyl-carrier-protein] [chloroplast] + [GL0301] TG(18:3(9Z,12Z,15Z)/18:3(9Z,12Z,15Z)/18:1(9Z)) [plastoglobuli]
   Genes: ATBay_0_1G50140

28. phytyl ester synthase, EC 2.3.1.-
   [FA0706] 18:1(9Z)-acp [Oleoyl-(acyl-carrier-protein)] [chloroplast] + [GL0201] DG(18:3(9Z,12Z,15Z)/18:3(9Z,12Z,15Z)) [chloroplastMembrane] -> holo-[acyl-carrier-protein] [chloroplast] + [GL0301] TG(18:3(9Z,12Z,15Z)/18:3(9Z,12Z,15Z)/18:1(9Z)) [plastoglobuli]
   Genes: ATBay_0_3G35930

29. phytyl ester synthase, EC 2.3.1.-
   [FA0705] CoA 18:2(9Z,12Z) [Linoleoyl-CoA] [chloroplastMembrane] + [GL0201] DG(16:0/16:0) [chloroplastMembrane] -> CoA [chloroplast] + [GL0301] TG(16:0/16:0/18:2(9Z,12Z)) [plastoglobuli]
   Genes: ATBay_0_1G50140

30. phytyl ester synthase, EC 2.3.1.-
   [FA0705] CoA 18:2(9Z,12Z) [Linoleoyl-CoA] [chloroplastMembrane] + [GL0201] DG(16:0/16:0) [chloroplastMembrane] -> CoA [chloroplast] + [GL0301] TG(16:0/16:0/18:2(9Z,12Z)) [plastoglobuli]
   Genes: ATBay_0_3G35930

31. phytyl ester synthase, EC 2.3.1.-
   [FA0705] CoA 18:2(9Z,12Z) [Linoleoyl-CoA] [chloroplastMembrane] + [GL0201] DG(16:1(7Z)_16:0) [chloroplastMembrane] -> CoA [chloroplast] + [GL0301] TG(16:0_16:1(7Z)_18:2(9Z,12Z)) [plastoglobuli]
   Genes: ATBay_0_1G50140

32. phytyl ester synthase, EC 2.3.1.-
   [FA0705] CoA 18:2(9Z,12Z) [Linoleoyl-CoA] [chloroplastMembrane] + [GL0201] DG(16:1(7Z)_16:0) [chloroplastMembrane] -> CoA [chloroplast] + [GL0301] TG(16:0_16:1(7Z)_18:2(9Z,12Z)) [plastoglobuli]
   Genes: ATBay_0_3G35930

33. phytyl ester synthase, EC 2.3.1.-
   [FA0705] CoA 18:2(9Z,12Z) [Linoleoyl-CoA] [chloroplastMembrane] + [GL0201] DG(16:1(7Z)/16:1(7Z)) [chloroplastMembrane] -> CoA [chloroplast] + [GL0301] TG(16:1(7Z)_16:1(7Z)_18:2(9Z,12Z)) [plastoglobuli]
   Genes: ATBay_0_1G50140

34. phytyl ester synthase, EC 2.3.1.-
   [FA0705] CoA 18:2(9Z,12Z) [Linoleoyl-CoA] [chloroplastMembrane] + [GL0201] DG(16:1(7Z)/16:1(7Z)) [chloroplastMembrane] -> CoA [chloroplast] + [GL0301] TG(16:1(7Z)_16:1(7Z)_18:2(9Z,12Z)) [plastoglobuli]
   Genes: ATBay_0_3G35930

35. phytyl ester synthase, EC 2.3.1.-
   [FA0705] CoA 18:2(9Z,12Z) [Linoleoyl-CoA] [chloroplastMembrane] + [GL0201] DG(16:1(7Z)_16:2(7Z,10Z)) [chloroplastMembrane] -> CoA [chloroplast] + [GL0301] TG(16:1(7Z)_16:2(7Z,10Z)_18:2(9Z,12Z)) [plastoglobuli]
   Genes: ATBay_0_1G50140

36. phytyl ester synthase, EC 2.3.1.-
   [FA0705] CoA 18:2(9Z,12Z) [Linoleoyl-CoA] [chloroplastMembrane] + [GL0201] DG(16:1(7Z)_16:2(7Z,10Z)) [chloroplastMembrane] -> CoA [chloroplast] + [GL0301] TG(16:1(7Z)_16:2(7Z,10Z)_18:2(9Z,12Z)) [plastoglobuli]
   Genes: ATBay_0_3G35930

37. phytyl ester synthase, EC 2.3.1.-
   [FA0706] 16:0-acp [Hexadecanoyl-[acyl-carrier-protein]] [chloroplast] + [GL0201] DG(18:2(9Z,12Z)/16:1(7Z)), prokaryotic [chloroplastMembrane] -> holo-[acyl-carrier-protein] [chloroplast] + [GL0301] TG(16:0_16:1(7Z)_18:2(9Z,12Z)) [plastoglobuli]
   Genes: ATBay_0_1G50140

38. phytyl ester synthase, EC 2.3.1.-
   [FA0706] 16:0-acp [Hexadecanoyl-[acyl-carrier-protein]] [chloroplast] + [GL0201] DG(18:2(9Z,12Z)/16:1(7Z)), prokaryotic [chloroplastMembrane] -> holo-[acyl-carrier-protein] [chloroplast] + [GL0301] TG(16:0_16:1(7Z)_18:2(9Z,12Z)) [plastoglobuli]
   Genes: ATBay_0_3G35930

39. phytyl ester synthase, EC 2.3.1.-
   [FA0705] CoA 18:2(9Z,12Z) [Linoleoyl-CoA] [chloroplastMembrane] + [GL0201] DG(16:2(7Z,10Z)/16:3(7Z,10Z,13Z)) [chloroplastMembrane] -> CoA [chloroplast] + [GL0301] TG(16:2(7Z,10Z)_16:3(7Z,10Z,13Z)_18:2(9Z,12Z)) [plastoglobuli]
   Genes: ATBay_0_1G50140

40. phytyl ester synthase, EC 2.3.1.-
   [FA0705] CoA 18:2(9Z,12Z) [Linoleoyl-CoA] [chloroplastMembrane] + [GL0201] DG(16:2(7Z,10Z)/16:3(7Z,10Z,13Z)) [chloroplastMembrane] -> CoA [chloroplast] + [GL0301] TG(16:2(7Z,10Z)_16:3(7Z,10Z,13Z)_18:2(9Z,12Z)) [plastoglobuli]
   Genes: ATBay_0_3G35930

41. phytyl ester synthase, EC 2.3.1.-
   [FA0705] CoA 18:2(9Z,12Z) [Linoleoyl-CoA] [chloroplastMembrane] + [GL0201] DG(18:1(9Z)/16:0), prokaryotic [chloroplastMembrane] -> CoA [chloroplast] + [GL0301] TG(16:0_18:1(9Z)_18:2(9Z,12Z)) [plastoglobuli]
   Genes: ATBay_0_1G50140

42. phytyl ester synthase, EC 2.3.1.-
   [FA0705] CoA 18:2(9Z,12Z) [Linoleoyl-CoA] [chloroplastMembrane] + [GL0201] DG(18:1(9Z)/16:0), prokaryotic [chloroplastMembrane] -> CoA [chloroplast] + [GL0301] TG(16:0_18:1(9Z)_18:2(9Z,12Z)) [plastoglobuli]
   Genes: ATBay_0_3G35930

43. phytyl ester synthase, EC 2.3.1.-
   [FA0705] CoA 18:2(9Z,12Z) [Linoleoyl-CoA] [chloroplastMembrane] + [GL0201] DG(18:1(9Z)/16:1(7Z)), prokaryotic [chloroplastMembrane] -> CoA [chloroplast] + [GL0301] TG(16:1(7Z)_18:1(9Z)_18:2(9Z,12Z)) [plastoglobuli]
   Genes: ATBay_0_1G50140

44. phytyl ester synthase, EC 2.3.1.-
   [FA0705] CoA 18:2(9Z,12Z) [Linoleoyl-CoA] [chloroplastMembrane] + [GL0201] DG(18:1(9Z)/16:1(7Z)), prokaryotic [chloroplastMembrane] -> CoA [chloroplast] + [GL0301] TG(16:1(7Z)_18:1(9Z)_18:2(9Z,12Z)) [plastoglobuli]
   Genes: ATBay_0_3G35930

45. phytyl ester synthase, EC 2.3.1.-
   [FA0705] CoA 18:2(9Z,12Z) [Linoleoyl-CoA] [chloroplastMembrane] + [GL0201] DG(16:0/18:3(9Z,12Z,15Z)), eukaryotic [chloroplastMembrane] -> CoA [chloroplast] + [GL0301] TG(16:0_18:2(9Z,12Z)_18:3(9Z,12Z,15Z)) [plastoglobuli]
   Genes: ATBay_0_1G50140

46. phytyl ester synthase, EC 2.3.1.-
   [FA0705] CoA 18:2(9Z,12Z) [Linoleoyl-CoA] [chloroplastMembrane] + [GL0201] DG(16:0/18:3(9Z,12Z,15Z)), eukaryotic [chloroplastMembrane] -> CoA [chloroplast] + [GL0301] TG(16:0_18:2(9Z,12Z)_18:3(9Z,12Z,15Z)) [plastoglobuli]
   Genes: ATBay_0_3G35930

47. phytyl ester synthase, EC 2.3.1.-
   [FA0705] CoA 18:2(9Z,12Z) [Linoleoyl-CoA] [chloroplastMembrane] + [GL0201] DG(18:1(9Z)/16:2(7Z,10Z)), prokaryotic [chloroplastMembrane] -> CoA [chloroplast] + [GL0301] TG(16:2(7Z,10Z)_18:1(9Z)_18:2(9Z,12Z)) [plastoglobuli]
   Genes: ATBay_0_1G50140

48. phytyl ester synthase, EC 2.3.1.-
   [FA0705] CoA 18:2(9Z,12Z) [Linoleoyl-CoA] [chloroplastMembrane] + [GL0201] DG(18:1(9Z)/16:2(7Z,10Z)), prokaryotic [chloroplastMembrane] -> CoA [chloroplast] + [GL0301] TG(16:2(7Z,10Z)_18:1(9Z)_18:2(9Z,12Z)) [plastoglobuli]
   Genes: ATBay_0_3G35930

49. phytyl ester synthase, EC 2.3.1.-
   [FA0705] CoA 18:2(9Z,12Z) [Linoleoyl-CoA] [chloroplastMembrane] + [GL0201] DG(18:2(9Z,12Z)/16:1(7Z)), prokaryotic [chloroplastMembrane] -> CoA [chloroplast] + [GL0301] TG(16:1(7Z)_18:2(9Z,12Z)_18:2(9Z,12Z)) [plastoglobuli]
   Genes: ATBay_0_1G50140

50. phytyl ester synthase, EC 2.3.1.-
   [FA0705] CoA 18:2(9Z,12Z) [Linoleoyl-CoA] [chloroplastMembrane] + [GL0201] DG(18:2(9Z,12Z)/16:1(7Z)), prokaryotic [chloroplastMembrane] -> CoA [chloroplast] + [GL0301] TG(16:1(7Z)_18:2(9Z,12Z)_18:2(9Z,12Z)) [plastoglobuli]
   Genes: ATBay_0_3G35930

51. phytyl ester synthase, EC 2.3.1.-
   [FA0705] CoA 18:2(9Z,12Z) [Linoleoyl-CoA] [chloroplastMembrane] + [GL0201] DG(18:2(9Z,12Z)/16:3(7Z,10Z,13Z)), prokaryotic [chloroplastMembrane] -> CoA [chloroplast] + [GL0301] TG(16:3(7Z,10Z,13Z)_18:2(9Z,12Z)_18:2(9Z,12Z)) [plastoglobuli]
   Genes: ATBay_0_1G50140

52. phytyl ester synthase, EC 2.3.1.-
   [FA0705] CoA 18:2(9Z,12Z) [Linoleoyl-CoA] [chloroplastMembrane] + [GL0201] DG(18:2(9Z,12Z)/16:3(7Z,10Z,13Z)), prokaryotic [chloroplastMembrane] -> CoA [chloroplast] + [GL0301] TG(16:3(7Z,10Z,13Z)_18:2(9Z,12Z)_18:2(9Z,12Z)) [plastoglobuli]
   Genes: ATBay_0_3G35930

53. phytyl ester synthase, EC 2.3.1.-
   [FA0705] CoA 18:2(9Z,12Z) [Linoleoyl-CoA] [chloroplastMembrane] + [GL0201] DG(18:3(9Z,12Z,15Z)/16:2(7Z,10Z)), prokaryotic [chloroplastMembrane] -> CoA [chloroplast] + [GL0301] TG(16:2(7Z,10Z)_18:2(9Z,12Z)_18:3(9Z,12Z,15Z)) [plastoglobuli]
   Genes: ATBay_0_1G50140

54. phytyl ester synthase, EC 2.3.1.-
   [FA0705] CoA 18:2(9Z,12Z) [Linoleoyl-CoA] [chloroplastMembrane] + [GL0201] DG(18:3(9Z,12Z,15Z)/16:2(7Z,10Z)), prokaryotic [chloroplastMembrane] -> CoA [chloroplast] + [GL0301] TG(16:2(7Z,10Z)_18:2(9Z,12Z)_18:3(9Z,12Z,15Z)) [plastoglobuli]
   Genes: ATBay_0_3G35930

55. phytyl ester synthase, EC 2.3.1.-
   [FA0705] CoA 18:2(9Z,12Z) [Linoleoyl-CoA] [chloroplastMembrane] + [GL0201] DG(18:3(9Z,12Z,15Z)/16:3(7Z,10Z,13Z)), prokaryotic [chloroplastMembrane] -> CoA [chloroplast] + [GL0301] TG(16:3(7Z,10Z,13Z)_18:2(9Z,12Z)_18:3(9Z,12Z,15Z)) [plastoglobuli]
   Genes: ATBay_0_1G50140

56. phytyl ester synthase, EC 2.3.1.-
   [FA0705] CoA 18:2(9Z,12Z) [Linoleoyl-CoA] [chloroplastMembrane] + [GL0201] DG(18:3(9Z,12Z,15Z)/16:3(7Z,10Z,13Z)), prokaryotic [chloroplastMembrane] -> CoA [chloroplast] + [GL0301] TG(16:3(7Z,10Z,13Z)_18:2(9Z,12Z)_18:3(9Z,12Z,15Z)) [plastoglobuli]
   Genes: ATBay_0_3G35930

57. phytyl ester synthase, EC 2.3.1.-
   [FA0705] CoA 18:2(9Z,12Z) [Linoleoyl-CoA] [chloroplastMembrane] + [GL0201] DG(18:1(9Z)_18:2(9Z,12Z)) [chloroplastMembrane] -> CoA [chloroplast] + [GL0301] TG(18:1(9Z)_18:2(9Z,12Z)_18:2(9Z,12Z)) [plastoglobuli]
   Genes: ATBay_0_1G50140

58. phytyl ester synthase, EC 2.3.1.-
   [FA0705] CoA 18:2(9Z,12Z) [Linoleoyl-CoA] [chloroplastMembrane] + [GL0201] DG(18:1(9Z)_18:2(9Z,12Z)) [chloroplastMembrane] -> CoA [chloroplast] + [GL0301] TG(18:1(9Z)_18:2(9Z,12Z)_18:2(9Z,12Z)) [plastoglobuli]
   Genes: ATBay_0_3G35930

59. phytyl ester synthase, EC 2.3.1.-
   [FA0705] CoA 18:2(9Z,12Z) [Linoleoyl-CoA] [chloroplastMembrane] + [GL0201] DG(18:2(9Z,12Z)/18:2(9Z,12Z)) [chloroplastMembrane] -> CoA [chloroplast] + [GL0301] TG(18:2(9Z,12Z)/18:2(9Z,12Z)/18:2(9Z,12Z)) [plastoglobuli]
   Genes: ATBay_0_1G50140

60. phytyl ester synthase, EC 2.3.1.-
   [FA0705] CoA 18:2(9Z,12Z) [Linoleoyl-CoA] [chloroplastMembrane] + [GL0201] DG(18:2(9Z,12Z)/18:2(9Z,12Z)) [chloroplastMembrane] -> CoA [chloroplast] + [GL0301] TG(18:2(9Z,12Z)/18:2(9Z,12Z)/18:2(9Z,12Z)) [plastoglobuli]
   Genes: ATBay_0_3G35930

61. phytyl ester synthase, EC 2.3.1.-
   [FA0705] CoA 18:2(9Z,12Z) [Linoleoyl-CoA] [chloroplastMembrane] + [GL0201] DG(18:2(9Z,12Z)_18:3(9Z,12Z,15Z)) [chloroplastMembrane] -> CoA [chloroplast] + [GL0301] TG(18:2(9Z,12Z)_18:2(9Z,12Z)_18:3(9Z,12Z,15Z)) [plastoglobuli]
   Genes: ATBay_0_1G50140

62. phytyl ester synthase, EC 2.3.1.-
   [FA0705] CoA 18:2(9Z,12Z) [Linoleoyl-CoA] [chloroplastMembrane] + [GL0201] DG(18:2(9Z,12Z)_18:3(9Z,12Z,15Z)) [chloroplastMembrane] -> CoA [chloroplast] + [GL0301] TG(18:2(9Z,12Z)_18:2(9Z,12Z)_18:3(9Z,12Z,15Z)) [plastoglobuli]
   Genes: ATBay_0_3G35930

63. phytyl ester synthase, EC 2.3.1.-
   [FA0705] CoA 18:2(9Z,12Z) [Linoleoyl-CoA] [chloroplastMembrane] + [GL0201] DG(18:3(9Z,12Z,15Z)/18:3(9Z,12Z,15Z)) [chloroplastMembrane] -> CoA [chloroplast] + [GL0301] TG(18:2(9Z,12Z)_18:3(9Z,12Z,15Z)_18:3(9Z,12Z,15Z)) [plastoglobuli]
   Genes: ATBay_0_1G50140

64. phytyl ester synthase, EC 2.3.1.-
   [FA0705] CoA 18:2(9Z,12Z) [Linoleoyl-CoA] [chloroplastMembrane] + [GL0201] DG(18:3(9Z,12Z,15Z)/18:3(9Z,12Z,15Z)) [chloroplastMembrane] -> CoA [chloroplast] + [GL0301] TG(18:2(9Z,12Z)_18:3(9Z,12Z,15Z)_18:3(9Z,12Z,15Z)) [plastoglobuli]
   Genes: ATBay_0_3G35930

65. phytyl ester synthase, EC 2.3.1.-
   [FA0705] CoA 18:3(9Z,12Z,15Z) [Linolenoyl-CoA] [chloroplastMembrane] + [GL0201] DG(16:0/16:0) [chloroplastMembrane] -> CoA [chloroplast] + [GL0301] TG(16:0_16:0_18:3(9Z,12Z,15Z)) [plastoglobuli]
   Genes: ATBay_0_1G50140

66. phytyl ester synthase, EC 2.3.1.-
   [FA0705] CoA 18:3(9Z,12Z,15Z) [Linolenoyl-CoA] [chloroplastMembrane] + [GL0201] DG(16:0/16:0) [chloroplastMembrane] -> CoA [chloroplast] + [GL0301] TG(16:0_16:0_18:3(9Z,12Z,15Z)) [plastoglobuli]
   Genes: ATBay_0_3G35930

67. phytyl ester synthase, EC 2.3.1.-
   [FA0705] CoA 18:3(9Z,12Z,15Z) [Linolenoyl-CoA] [chloroplastMembrane] + [GL0201] DG(16:1(7Z)_16:0) [chloroplastMembrane] -> CoA [chloroplast] + [GL0301] TG(16:0_16:1(7Z)_18:3(9Z,12Z,15Z)) [plastoglobuli]
   Genes: ATBay_0_1G50140

68. phytyl ester synthase, EC 2.3.1.-
   [FA0705] CoA 18:3(9Z,12Z,15Z) [Linolenoyl-CoA] [chloroplastMembrane] + [GL0201] DG(16:1(7Z)_16:0) [chloroplastMembrane] -> CoA [chloroplast] + [GL0301] TG(16:0_16:1(7Z)_18:3(9Z,12Z,15Z)) [plastoglobuli]
   Genes: ATBay_0_3G35930

69. phytyl ester synthase, EC 2.3.1.-
   [FA0705] CoA 18:3(9Z,12Z,15Z) [Linolenoyl-CoA] [chloroplastMembrane] + [GL0201] DG(16:1(7Z)/16:1(7Z)) [chloroplastMembrane] -> CoA [chloroplast] + [GL0301] TG(16:1(7Z)/16:1(7Z)/18:3(9Z,12Z,15Z)) [plastoglobuli]
   Genes: ATBay_0_1G50140

70. phytyl ester synthase, EC 2.3.1.-
   [FA0705] CoA 18:3(9Z,12Z,15Z) [Linolenoyl-CoA] [chloroplastMembrane] + [GL0201] DG(16:1(7Z)/16:1(7Z)) [chloroplastMembrane] -> CoA [chloroplast] + [GL0301] TG(16:1(7Z)/16:1(7Z)/18:3(9Z,12Z,15Z)) [plastoglobuli]
   Genes: ATBay_0_3G35930

71. phytyl ester synthase, EC 2.3.1.-
   [FA0705] CoA 18:3(9Z,12Z,15Z) [Linolenoyl-CoA] [chloroplastMembrane] + [GL0201] DG(16:1(7Z)_16:2(7Z,10Z)) [chloroplastMembrane] -> CoA [chloroplast] + [GL0301] TG(16:1(7Z)_16:2(7Z,10Z)_18:3(9Z,12Z,15Z)) [plastoglobuli]
   Genes: ATBay_0_1G50140

72. phytyl ester synthase, EC 2.3.1.-
   [FA0705] CoA 18:3(9Z,12Z,15Z) [Linolenoyl-CoA] [chloroplastMembrane] + [GL0201] DG(16:1(7Z)_16:2(7Z,10Z)) [chloroplastMembrane] -> CoA [chloroplast] + [GL0301] TG(16:1(7Z)_16:2(7Z,10Z)_18:3(9Z,12Z,15Z)) [plastoglobuli]
   Genes: ATBay_0_3G35930

73. phytyl ester synthase, EC 2.3.1.-
   [FA0705] CoA 18:3(9Z,12Z,15Z) [Linolenoyl-CoA] [chloroplastMembrane] + [GL0201] DG(16:2(7Z,10Z)/16:3(7Z,10Z,13Z)) [chloroplastMembrane] -> CoA [chloroplast] + [GL0301] TG(16:2(7Z,10Z)_16:3(7Z,10Z,13Z)_18:3(9Z,12Z,15Z)) [plastoglobuli]
   Genes: ATBay_0_1G50140

74. phytyl ester synthase, EC 2.3.1.-
   [FA0705] CoA 18:3(9Z,12Z,15Z) [Linolenoyl-CoA] [chloroplastMembrane] + [GL0201] DG(16:2(7Z,10Z)/16:3(7Z,10Z,13Z)) [chloroplastMembrane] -> CoA [chloroplast] + [GL0301] TG(16:2(7Z,10Z)_16:3(7Z,10Z,13Z)_18:3(9Z,12Z,15Z)) [plastoglobuli]
   Genes: ATBay_0_3G35930

75. phytyl ester synthase, EC 2.3.1.-
   [FA0706] 16:0-acp [Hexadecanoyl-[acyl-carrier-protein]] [chloroplast] + [GL0201] DG(18:2(9Z,12Z)/16:3(7Z,10Z,13Z)), prokaryotic [chloroplastMembrane] -> holo-[acyl-carrier-protein] [chloroplast] + [GL0301] TG(18:2(9Z,12Z)/16:3(7Z,10Z,13Z)/16:0) [plastoglobuli]
   Genes: ATBay_0_1G50140

76. phytyl ester synthase, EC 2.3.1.-
   [FA0706] 16:0-acp [Hexadecanoyl-[acyl-carrier-protein]] [chloroplast] + [GL0201] DG(18:2(9Z,12Z)/16:3(7Z,10Z,13Z)), prokaryotic [chloroplastMembrane] -> holo-[acyl-carrier-protein] [chloroplast] + [GL0301] TG(18:2(9Z,12Z)/16:3(7Z,10Z,13Z)/16:0) [plastoglobuli]
   Genes: ATBay_0_3G35930

77. phytyl ester synthase, EC 2.3.1.-
   [FA0705] CoA 18:3(9Z,12Z,15Z) [Linolenoyl-CoA] [chloroplastMembrane] + [GL0201] DG(18:1(9Z)/16:0), prokaryotic [chloroplastMembrane] -> CoA [chloroplast] + [GL0301] TG(16:0_18:1(9Z)_18:3(9Z,12Z,15Z)) [plastoglobuli]
   Genes: ATBay_0_1G50140

78. phytyl ester synthase, EC 2.3.1.-
   [FA0705] CoA 18:3(9Z,12Z,15Z) [Linolenoyl-CoA] [chloroplastMembrane] + [GL0201] DG(18:1(9Z)/16:0), prokaryotic [chloroplastMembrane] -> CoA [chloroplast] + [GL0301] TG(16:0_18:1(9Z)_18:3(9Z,12Z,15Z)) [plastoglobuli]
   Genes: ATBay_0_3G35930

79. phytyl ester synthase, EC 2.3.1.-
   [FA0705] CoA 18:3(9Z,12Z,15Z) [Linolenoyl-CoA] [chloroplastMembrane] + [GL0201] DG(18:1(9Z)/16:1(7Z)), prokaryotic [chloroplastMembrane] -> CoA [chloroplast] + [GL0301] TG(18:1(9Z)/16:1(7Z)/18:3(9Z,12Z,15Z)) [plastoglobuli]
   Genes: ATBay_0_1G50140

80. phytyl ester synthase, EC 2.3.1.-
   [FA0705] CoA 18:3(9Z,12Z,15Z) [Linolenoyl-CoA] [chloroplastMembrane] + [GL0201] DG(18:1(9Z)/16:1(7Z)), prokaryotic [chloroplastMembrane] -> CoA [chloroplast] + [GL0301] TG(18:1(9Z)/16:1(7Z)/18:3(9Z,12Z,15Z)) [plastoglobuli]
   Genes: ATBay_0_3G35930

81. phytyl ester synthase, EC 2.3.1.-
   [FA0705] CoA 18:3(9Z,12Z,15Z) [Linolenoyl-CoA] [chloroplastMembrane] + [GL0201] DG(16:0/18:3(9Z,12Z,15Z)), eukaryotic [chloroplastMembrane] -> CoA [chloroplast] + [GL0301] TG(16:0_18:3(9Z,12Z,15Z)_18:3(9Z,12Z,15Z)) [plastoglobuli]
   Genes: ATBay_0_1G50140

82. phytyl ester synthase, EC 2.3.1.-
   [FA0705] CoA 18:3(9Z,12Z,15Z) [Linolenoyl-CoA] [chloroplastMembrane] + [GL0201] DG(16:0/18:3(9Z,12Z,15Z)), eukaryotic [chloroplastMembrane] -> CoA [chloroplast] + [GL0301] TG(16:0_18:3(9Z,12Z,15Z)_18:3(9Z,12Z,15Z)) [plastoglobuli]
   Genes: ATBay_0_3G35930

83. phytyl ester synthase, EC 2.3.1.-
   [FA0705] CoA 18:3(9Z,12Z,15Z) [Linolenoyl-CoA] [chloroplastMembrane] + [GL0201] DG(18:1(9Z)/16:2(7Z,10Z)), prokaryotic [chloroplastMembrane] -> CoA [chloroplast] + [GL0301] TG(16:2(7Z,10Z)_18:1(9Z)_18:3(9Z,12Z,15Z)) [plastoglobuli]
   Genes: ATBay_0_1G50140

84. phytyl ester synthase, EC 2.3.1.-
   [FA0705] CoA 18:3(9Z,12Z,15Z) [Linolenoyl-CoA] [chloroplastMembrane] + [GL0201] DG(18:1(9Z)/16:2(7Z,10Z)), prokaryotic [chloroplastMembrane] -> CoA [chloroplast] + [GL0301] TG(16:2(7Z,10Z)_18:1(9Z)_18:3(9Z,12Z,15Z)) [plastoglobuli]
   Genes: ATBay_0_3G35930

85. phytyl ester synthase, EC 2.3.1.-
   [FA0705] CoA 18:3(9Z,12Z,15Z) [Linolenoyl-CoA] [chloroplastMembrane] + [GL0201] DG(18:2(9Z,12Z)/16:1(7Z)), prokaryotic [chloroplastMembrane] -> CoA [chloroplast] + [GL0301] TG(16:1(7Z)_18:2(9Z,12Z)_18:3(9Z,12Z,15Z)) [plastoglobuli]
   Genes: ATBay_0_1G50140

86. phytyl ester synthase, EC 2.3.1.-
   [FA0705] CoA 18:3(9Z,12Z,15Z) [Linolenoyl-CoA] [chloroplastMembrane] + [GL0201] DG(18:2(9Z,12Z)/16:1(7Z)), prokaryotic [chloroplastMembrane] -> CoA [chloroplast] + [GL0301] TG(16:1(7Z)_18:2(9Z,12Z)_18:3(9Z,12Z,15Z)) [plastoglobuli]
   Genes: ATBay_0_3G35930

87. phytyl ester synthase, EC 2.3.1.-
   [FA0705] CoA 18:3(9Z,12Z,15Z) [Linolenoyl-CoA] [chloroplastMembrane] + [GL0201] DG(18:2(9Z,12Z)/16:3(7Z,10Z,13Z)), prokaryotic [chloroplastMembrane] -> CoA [chloroplast] + [GL0301] TG(16:3(7Z,10Z,13Z)_18:2(9Z,12Z)_18:3(9Z,12Z,15Z)) [plastoglobuli]
   Genes: ATBay_0_1G50140

88. phytyl ester synthase, EC 2.3.1.-
   [FA0705] CoA 18:3(9Z,12Z,15Z) [Linolenoyl-CoA] [chloroplastMembrane] + [GL0201] DG(18:2(9Z,12Z)/16:3(7Z,10Z,13Z)), prokaryotic [chloroplastMembrane] -> CoA [chloroplast] + [GL0301] TG(16:3(7Z,10Z,13Z)_18:2(9Z,12Z)_18:3(9Z,12Z,15Z)) [plastoglobuli]
   Genes: ATBay_0_3G35930

89. phytyl ester synthase, EC 2.3.1.-
   [FA0705] CoA 18:3(9Z,12Z,15Z) [Linolenoyl-CoA] [chloroplastMembrane] + [GL0201] DG(18:3(9Z,12Z,15Z)/16:2(7Z,10Z)), prokaryotic [chloroplastMembrane] -> CoA [chloroplast] + [GL0301] TG(16:2(7Z,10Z)_18:3(9Z,12Z,15Z)_18:3(9Z,12Z,15Z)) [plastoglobuli]
   Genes: ATBay_0_1G50140

90. phytyl ester synthase, EC 2.3.1.-
   [FA0705] CoA 18:3(9Z,12Z,15Z) [Linolenoyl-CoA] [chloroplastMembrane] + [GL0201] DG(18:3(9Z,12Z,15Z)/16:2(7Z,10Z)), prokaryotic [chloroplastMembrane] -> CoA [chloroplast] + [GL0301] TG(16:2(7Z,10Z)_18:3(9Z,12Z,15Z)_18:3(9Z,12Z,15Z)) [plastoglobuli]
   Genes: ATBay_0_3G35930

91. phytyl ester synthase, EC 2.3.1.-
   [FA0705] CoA 18:3(9Z,12Z,15Z) [Linolenoyl-CoA] [chloroplastMembrane] + [GL0201] DG(18:3(9Z,12Z,15Z)/16:3(7Z,10Z,13Z)), prokaryotic [chloroplastMembrane] -> CoA [chloroplast] + [GL0301] TG(16:3(7Z,10Z,13Z)_18:3(9Z,12Z,15Z)_18:3(9Z,12Z,15Z)) [plastoglobuli]
   Genes: ATBay_0_1G50140

92. phytyl ester synthase, EC 2.3.1.-
   [FA0705] CoA 18:3(9Z,12Z,15Z) [Linolenoyl-CoA] [chloroplastMembrane] + [GL0201] DG(18:3(9Z,12Z,15Z)/16:3(7Z,10Z,13Z)), prokaryotic [chloroplastMembrane] -> CoA [chloroplast] + [GL0301] TG(16:3(7Z,10Z,13Z)_18:3(9Z,12Z,15Z)_18:3(9Z,12Z,15Z)) [plastoglobuli]
   Genes: ATBay_0_3G35930

93. phytyl ester synthase, EC 2.3.1.-
   [FA0705] CoA 18:3(9Z,12Z,15Z) [Linolenoyl-CoA] [chloroplastMembrane] + [GL0201] DG(18:1(9Z)_18:2(9Z,12Z)) [chloroplastMembrane] -> CoA [chloroplast] + [GL0301] TG(18:1(9Z)_18:2(9Z,12Z)_18:3(9Z,12Z,15Z)) [plastoglobuli]
   Genes: ATBay_0_1G50140

94. phytyl ester synthase, EC 2.3.1.-
   [FA0705] CoA 18:3(9Z,12Z,15Z) [Linolenoyl-CoA] [chloroplastMembrane] + [GL0201] DG(18:1(9Z)_18:2(9Z,12Z)) [chloroplastMembrane] -> CoA [chloroplast] + [GL0301] TG(18:1(9Z)_18:2(9Z,12Z)_18:3(9Z,12Z,15Z)) [plastoglobuli]
   Genes: ATBay_0_3G35930

95. phytyl ester synthase, EC 2.3.1.-
   [FA0706] 16:0-acp [Hexadecanoyl-[acyl-carrier-protein]] [chloroplast] + [GL0201] DG(18:3(9Z,12Z,15Z)/16:2(7Z,10Z)), prokaryotic [chloroplastMembrane] -> holo-[acyl-carrier-protein] [chloroplast] + [GL0301] TG(16:0_16:2(7Z,10Z)_18:3(9Z,12Z,15Z)) [plastoglobuli]
   Genes: ATBay_0_1G50140

96. phytyl ester synthase, EC 2.3.1.-
   [FA0706] 16:0-acp [Hexadecanoyl-[acyl-carrier-protein]] [chloroplast] + [GL0201] DG(18:3(9Z,12Z,15Z)/16:2(7Z,10Z)), prokaryotic [chloroplastMembrane] -> holo-[acyl-carrier-protein] [chloroplast] + [GL0301] TG(16:0_16:2(7Z,10Z)_18:3(9Z,12Z,15Z)) [plastoglobuli]
   Genes: ATBay_0_3G35930

97. phytyl ester synthase, EC 2.3.1.-
   [FA0705] CoA 18:3(9Z,12Z,15Z) [Linolenoyl-CoA] [chloroplastMembrane] + [GL0201] DG(18:2(9Z,12Z)/18:2(9Z,12Z)) [chloroplastMembrane] -> CoA [chloroplast] + [GL0301] TG(18:2(9Z,12Z)_18:2(9Z,12Z)_18:3(9Z,12Z,15Z)) [plastoglobuli]
   Genes: ATBay_0_1G50140

98. phytyl ester synthase, EC 2.3.1.-
   [FA0705] CoA 18:3(9Z,12Z,15Z) [Linolenoyl-CoA] [chloroplastMembrane] + [GL0201] DG(18:2(9Z,12Z)/18:2(9Z,12Z)) [chloroplastMembrane] -> CoA [chloroplast] + [GL0301] TG(18:2(9Z,12Z)_18:2(9Z,12Z)_18:3(9Z,12Z,15Z)) [plastoglobuli]
   Genes: ATBay_0_3G35930

99. phytyl ester synthase, EC 2.3.1.-
   [FA0705] CoA 18:3(9Z,12Z,15Z) [Linolenoyl-CoA] [chloroplastMembrane] + [GL0201] DG(18:2(9Z,12Z)_18:3(9Z,12Z,15Z)) [chloroplastMembrane] -> CoA [chloroplast] + [GL0301] TG(18:2(9Z,12Z)_18:3(9Z,12Z,15Z)_18:3(9Z,12Z,15Z)) [plastoglobuli]
   Genes: ATBay_0_1G50140

100. phytyl ester synthase, EC 2.3.1.-
   [FA0705] CoA 18:3(9Z,12Z,15Z) [Linolenoyl-CoA] [chloroplastMembrane] + [GL0201] DG(18:2(9Z,12Z)_18:3(9Z,12Z,15Z)) [chloroplastMembrane] -> CoA [chloroplast] + [GL0301] TG(18:2(9Z,12Z)_18:3(9Z,12Z,15Z)_18:3(9Z,12Z,15Z)) [plastoglobuli]
   Genes: ATBay_0_3G35930

101. phytyl ester synthase, EC 2.3.1.-
   [FA0705] CoA 18:3(9Z,12Z,15Z) [Linolenoyl-CoA] [chloroplastMembrane] + [GL0201] DG(18:3(9Z,12Z,15Z)/18:3(9Z,12Z,15Z)) [chloroplastMembrane] -> CoA [chloroplast] + [GL0301] TG(18:3(9Z,12Z,15Z)/18:3(9Z,12Z,15Z)/18:3(9Z,12Z,15Z)) [plastoglobuli]
   Genes: ATBay_0_1G50140

102. phytyl ester synthase, EC 2.3.1.-
   [FA0705] CoA 18:3(9Z,12Z,15Z) [Linolenoyl-CoA] [chloroplastMembrane] + [GL0201] DG(18:3(9Z,12Z,15Z)/18:3(9Z,12Z,15Z)) [chloroplastMembrane] -> CoA [chloroplast] + [GL0301] TG(18:3(9Z,12Z,15Z)/18:3(9Z,12Z,15Z)/18:3(9Z,12Z,15Z)) [plastoglobuli]
   Genes: ATBay_0_3G35930

103. phytyl ester synthase, EC 2.3.1.-
   [FA0706] 16:0-acp [Hexadecanoyl-[acyl-carrier-protein]] [chloroplast] + [GL0201] DG(18:3(9Z,12Z,15Z)/16:3(7Z,10Z,13Z)), prokaryotic [chloroplastMembrane] -> holo-[acyl-carrier-protein] [chloroplast] + [GL0301] TG(16:0_16:3(7Z,10Z,13Z)_18:3(9Z,12Z,15Z)) [plastoglobuli]
   Genes: ATBay_0_1G50140